Organism: Megasphaera elsdenii DSM 20460
Category: Metabolite Pathway / Metabolic
Propagated by homology from SMP0653536

Description
The metabolism of 1-Acyl-sn-glycero-3-phosphoethanolamine compounds represents a tightly coordinated sequence of biosynthetic and degradative processes that connect lipid metabolism with central carbon pathways such as glycolysis. The pathway typically begins with the formation of glycerol 3-phosphate, generated through the NADPH-dependent reduction of dihydroxyacetone phosphate (DHAP) by glycerol-3-phosphate dehydrogenase, linking the lipid pathway to glycolytic intermediates. This glycerol 3-phosphate then serves as a foundational scaffold for phospholipid biosynthesis. In the first acylation step, glycerol-3-phosphate acyltransferase transfers an acyl group from a corresponding acyl-CoA (such as lauroyl-, myristoyl-, or palmitoyl-CoA) to the sn-1 position, producing a lysophosphatidic acid (LysoPA) species. A second acyl chain, typically unsaturated, is added at the sn-2 position by 1-acylglycerol-3-phosphate O-acyltransferase, forming a fully acylated phosphatidic acid (PA). This PA is then activated by CDP-diglyceride synthetase using cytidine triphosphate (CTP) to yield CDP-diacylglycerol (CDP-DG), a key intermediate in the biosynthesis of phospholipids. Through the action of phosphatidylserine synthase, L-serine is incorporated to form phosphatidylserine (PS), which is subsequently decarboxylated by phosphatidylserine decarboxylase to produce phosphatidylethanolamine (PE). This PE can then undergo N-acylation of its ethanolamine headgroup, catalyzed by phospholipase A1, which transfers an additional acyl group (often saturated) from an acyl-CoA to form 1-Acyl-sn-glycero-3-phosphoethanolamine (N-acyl-PE). At this point, the N-acyl-PE molecule may function as a membrane-associated signaling or structural lipid. However, it can also be routed back into central metabolism. Glycerophosphoryl diester phosphodiesterase hydrolyzes the compound to yield 1-acyl-sn-glycerol 3-phosphate, ethanolamine, and a proton. The liberated ethanolamine is further catabolized by ethanolamine ammonia-lyase, which converts it into acetaldehyde and ammonia. Acetaldehyde is then oxidized by acetaldehyde dehydrogenase in the presence of NAD⁺ and Coenzyme A to form acetyl-CoA, a core metabolic intermediate that feeds directly into the TCA cycle or glycolysis via the acetyl-CoA.

Pathway: 2-Acyl-sn-glycero-3-phosphoglycerol (N-C16:0) metabolism (SMP0688798)